One subsystem of E. coli iJR904 (bioasp/meneco-pp), a genome-scale metabolic model of an organism or community that the file does not name: 11 reactions.
The model file names no subsystems; reactions are grouped by the subsystem or pathway that their identifiers have in BiGG, VMH, KEGG or MetaCyc, so a group may be only a fragment of its pathway.

1. Glucose-1-phosphatase, EC 3.1.3.10
   D-Glucose 1-phosphate + H2O -> glc-D + Phosphate  (periplasm)

2. Glycogen debranching enzyme (bglycogen -> glycogen), EC 2.4.1.18
   Branching glycogen -> Glycogen C6H10O5  (cytosol)

3. Glycogen phosphorylase
   Glycogen C6H10O5 + Phosphate -> D-Glucose 1-phosphate  (cytosol)

4. Glucose-1-phosphate adenylyltransferase, EC 2.7.7.27
   ATP C10H12N5O13P3 + D-Glucose 1-phosphate + H+ -> ADPglucose C16H23N5O15P2 + Diphosphate  (cytosol)

5. Glycogen synthase (ADPGlc), EC 2.4.1.21
   ADPglucose C16H23N5O15P2 -> Glycogen C6H10O5 + ADP C10H12N5O10P2 + H+  (cytosol)

6. Hexokinase (D-glucose:ATP), EC 2.7.1.1, 2.7.1.2
   ATP C10H12N5O13P3 + glc-D -> ADP C10H12N5O10P2 + H+ + D-Glucose 6-phosphate  (cytosol)

7. Phosphoglycerate kinase, EC 2.7.2.3
   3-Phospho-D-glycerate + ATP C10H12N5O13P3 <-> ADP C10H12N5O10P2 + 3-Phospho-D-glyceroyl phosphate  (cytosol)

8. Glyceraldehyde-3-phosphate dehydrogenase, EC 1.2.1.12, 1.2.1.59
   Glyceraldehyde 3-phosphate + NAD+ + Phosphate <-> H+ + 3-Phospho-D-glyceroyl phosphate + NADH  (cytosol)

9. Fructose 6-phosphate aldolase, EC 4.1.2
   D-Fructose 6-phosphate <-> Glyceraldehyde 3-phosphate + Dihydroxyacetone  (cytosol)

10. Fructose-bisphosphatase, EC 3.1.3.11
   D-Fructose 1,6-bisphosphate + H2O -> Phosphate + D-Fructose 6-phosphate  (cytosol)

11. Phosphofructokinase, EC 2.7.1.11
   ATP C10H12N5O13P3 + D-Fructose 6-phosphate -> ADP C10H12N5O10P2 + H+ + D-Fructose 1,6-bisphosphate  (cytosol)

Subsystem: Glycolysis / Gluconeogenesis